One subsystem of SRR9220455.asm1 (Gibbons-Lab/2021_microbiome_course_data), a genome-scale metabolic model of an organism or community that the file does not name: 6 reactions and 11 genes.
The model file names no subsystems; reactions are grouped by the subsystem or pathway that their identifiers have in BiGG, VMH, KEGG or MetaCyc, so a group may be only a fragment of its pathway.

- L 4 Hydroxyglutamate semialdehyde + H2O + Nicotinamide adenine dinucleotide <=> L erythro 4 Hydroxyglutamate + 2 H+ + Nicotinamide adenine dinucleotide - reduced in the cytosol. 4HGLSD (EC 1.2.1.88), encoded by k141_20_10.
- Dehydroglycine + H2O + H+ => Glyoxylate + Ammonium in the cytosol. Dehydroglycine Hydratase, spontaneous (no gene).
- 2 Glyoxylate + H+ => 2-Hydroxy-3-oxopropanoate + CO2 in the cytosol. Glyoxalate carboligase (EC 4.1.1.47), encoded by k141_102_109 or k141_122_39.
- Glyoxylate + H+ + Nicotinamide adenine dinucleotide - reduced => Glycolate + Nicotinamide adenine dinucleotide in the cytosol. Glycolate dehydrogenase (NAD) (EC 1.1.1.26, 1.1.1.29, 1.1.1.79), encoded by k141_65_7 or k141_70_7 or k141_95_132 or (k141_65_150 and k141_65_151) or (k141_65_149 and k141_65_150 and k141_65_151).
- Glyoxylate + H+ + Nicotinamide adenine dinucleotide phosphate - reduced => Glycolate + Nicotinamide adenine dinucleotide phosphate in the cytosol. Glycolate dehydrogenase (NADP) (EC 1.1.1.79), encoded by k141_70_7 or k141_95_132.
- ATP + (R)-Glycerate => 3-Phospho-D-glycerate + ADP + H+ in the cytosol. Glycerate kinase (EC 2.7.1.31), encoded by k141_122_33 or k141_65_8.

Subsystem: Glyoxylate Metabolism